One subsystem of GCF_022693575.1 (pascalaldo/bigg_models_data), a genome-scale metabolic model of an organism or community that the file does not name: 7 reactions and 5 genes.
The model file names no subsystems; reactions are grouped by the subsystem or pathway that their identifiers have in BiGG, VMH, KEGG or MetaCyc, so a group may be only a fragment of its pathway.

1. Acetyl CoA C acyltransferase  decanoyl CoA, EC 2.3.1.16
   Acetyl-CoA + Decanoyl CoA <-> 3-Oxododecanoyl-CoA + CoA  (cytosol)

2. Acetyl CoA C acyltransferase  dodecanoyl CoA
   Acetyl-CoA + Dodecanoyl CoA n C120CoA <-> 3-Oxotetradecanoyl-CoA + CoA  (cytosol)

3. Acyl CoA dehydrogenase  decanoyl CoA, EC 1.3.99.3
   Decanoyl CoA + NAD+ <-> Trans-Dec-2-enoyl-CoA + H+ + NADH  (cytosol)
   Genes: CLOINNGCF_022693575_03710

4. Acyl CoA dehydrogenase  dodecanoyl CoA
   Dodecanoyl CoA n C120CoA + NAD+ <-> H+ + NADH + Trans Dodec 2 enoyl CoA  (cytosol)
   Genes: CLOINNGCF_022693575_03710

5. 3 hydroxyacyl CoA dehydratase  3 hydroxydodecanoyl CoA, EC 4.2.1.17, 4.2.1.74
   (S)-3-Hydroxydodecanoyl-CoA <-> H2O + Trans Dodec 2 enoyl CoA  (cytosol)

6. Acyl-CoA dehydrogenase (hexadecanoyl-CoA)
   NAD+ + Palmitoyl-CoA (n-C16:0CoA) <-> H+ + Trans-Hexadec-2-enoyl-CoA + NADH  (cytosol)
   Genes: CLOINNGCF_022693575_03710

7. B-ketoacyl synthetase (n-C14:0), EC 2.3.1.41
   Acetyl-CoA + 17 H+ + 6 Malonyl CoA + 12 NADPH -> 6 CO2 + 7 CoA + 5 H2O + 12 NADP+ + Tetradecanoate (n-C14:0)  (cytosol)
   Genes: (CLOINNGCF_022693575_14865 and CLOINNGCF_022693575_14870 and CLOINNGCF_022693575_14875) or (CLOINNGCF_022693575_14860 and CLOINNGCF_022693575_14865 and CLOINNGCF_022693575_14870 and CLOINNGCF_022693575_14875)

Subsystem: Lipids